Pathway: Caprolactam degradation - Providencia stuartii BE2467
KEGG pathway psta00930
Organism: Providencia stuartii BE2467 (Prokaryotes > Bacteria > Enterobacteria > Providencia)
The steps and any description are KEGG's general ones. This genome's genes are matched to them by orthology.
Only part of this genome's gene assignments is listed here.
Class: Metabolism > Xenobiotics biodegradation and metabolism

Reactions
* 5-Carboxy-2-pentenoyl-CoA => (3S)-3-Hydroxyadipyl-CoA. 5-Carboxy-2-pentenoyl-CoA + H2O <=> (3S)-3-Hydroxyadipyl-CoA (R06942, EC 4.2.1.17). Catalysed by enoyl-CoA hydratase: BGK56_12375; 3-hydroxyacyl-CoA dehydrogenase / enoyl-CoA hydratase / 3-hydroxybutyryl-CoA epimerase: BGK56_05995; 3-hydroxyacyl-CoA dehydrogenase / enoyl-CoA hydratase / 3-hydroxybutyryl-CoA epimerase / enoyl-CoA isomerase: BGK56_10795.
* (3S)-3-Hydroxyadipyl-CoA => 3-Oxoadipyl-CoA. (3S)-3-Hydroxyadipyl-CoA + NAD+ <=> 3-Oxoadipyl-CoA + NADH + H+ (R06941, EC 1.1.1.35). Catalysed by 3-hydroxyacyl-CoA dehydrogenase / enoyl-CoA hydratase / 3-hydroxybutyryl-CoA epimerase: BGK56_05995; 3-hydroxyacyl-CoA dehydrogenase / enoyl-CoA hydratase / 3-hydroxybutyryl-CoA epimerase / enoyl-CoA isomerase: BGK56_10795.
